# Arginine biosynthesis - Citrobacter sp. Y3
KEGG pathway ciy00220
Organism: Citrobacter sp. Y3 (Prokaryotes > Bacteria > Enterobacteria > Citrobacter)
Genes are placed on KEGG's reference pathway by orthology. The organism may not use every step.
Only part of this genome's gene assignments is listed here.
Class: Metabolism > Amino acid metabolism

[Ornithine biosynthesis, glutamate => ornithine (module M00028, complete in this genome)]
1. L-Glutamate => N-Acetyl-L-glutamate. Acetyl-CoA + L-Glutamate <=> CoA + N-Acetyl-L-glutamate (R00259, EC 2.3.1.1). Catalysed by amino-acid N-acetyltransferase: argA (HAP28_20460).
2. N-Acetyl-L-glutamate => N-Acetyl-L-glutamate 5-phosphate. ATP + N-Acetyl-L-glutamate <=> ADP + N-Acetyl-L-glutamate 5-phosphate (R02649, EC 2.7.2.8). Catalysed by acetylglutamate kinase: argB (HAP28_23750).
3. N-Acetyl-L-glutamate 5-phosphate => N-Acetyl-L-glutamate 5-semialdehyde. N-Acetyl-L-glutamate 5-semialdehyde + Orthophosphate + NADP+ <=> N-Acetyl-L-glutamate 5-phosphate + NADPH + H+ (R03443, EC 1.2.1.38). Catalysed by N-acetyl-gamma-glutamyl-phosphate reductase: argC (HAP28_23755).
4. N-Acetyl-L-glutamate 5-semialdehyde => N-Acetylornithine. Reaction R02283.
5. N-Acetylornithine => L-Ornithine. N-Acetylornithine + H2O <=> Acetate + L-Ornithine (R00669, EC 3.5.1.16). Catalysed by acetylornithine deacetylase: argE (HAP28_23760).

[Arginine biosynthesis, ornithine => arginine (module M00844, complete in this genome)]
1. Carbamoyl phosphate + L-Ornithine => L-Citrulline. Carbamoyl phosphate + L-Ornithine <=> Orthophosphate + L-Citrulline (R01398, EC 2.1.3.3). Catalysed by ornithine carbamoyltransferase: argF (HAP28_21960), argF (HAP28_21990).
2. L-Citrulline + L-Aspartate => N-(L-Arginino)succinate. ATP + L-Citrulline + L-Aspartate <=> AMP + Diphosphate + N-(L-Arginino)succinate (R01954, EC 6.3.4.5). Catalysed by argininosuccinate synthase: argG (HAP28_02950).
3. N-(L-Arginino)succinate => L-Arginine + Fumarate. N-(L-Arginino)succinate <=> Fumarate + L-Arginine (R01086, EC 4.3.2.1). Catalysed by argininosuccinate lyase: argH (HAP28_23745).

[Ornithine-ammonia cycle (module M00978, partly present)]
1. Ammonia => L-Glutamine. ATP + L-Glutamate + Ammonia <=> ADP + Orthophosphate + L-Glutamine (R00253, EC 6.3.1.2). Catalysed by glutamine synthetase: glnA (HAP28_24525).
2. L-Glutamine => Carbamoyl phosphate. 2 ATP + L-Glutamine + HCO3- + H2O <=> 2 ADP + Orthophosphate + L-Glutamate + Carbamoyl phosphate (R00575, EC 6.3.5.5). Catalysed by carbamoyl-phosphate synthase large subunit: carB (HAP28_05145); carbamoyl-phosphate synthase small subunit: carA (HAP28_05140).
3. Carbamoyl phosphate => L-Citrulline. Reaction R01398 (argF), as in step 1 of module M00844.
4. L-Citrulline => N-(L-Arginino)succinate. Reaction R01954 (argG), as in step 2 of module M00844.
5. N-(L-Arginino)succinate => L-Arginine. Reaction R01086 (argH), as in step 3 of module M00844.
6. L-Arginine => CO2 + Ammonia. Reaction R13308.

[Further reactions]
* N-Acetyl-L-citrulline => L-Citrulline. N-Acetyl-L-citrulline + H2O <=> Acetate + L-Citrulline (R09107, EC 3.5.1.16). Catalysed by acetylornithine deacetylase: argE.
* L-Glutamate <=> Ammonia. L-Glutamate + NADP+ + H2O <=> 2-Oxoglutarate + Ammonia + NADPH + H+ (R00248, EC 1.4.1.4). Catalysed by glutamate dehydrogenase (NADP+): gdhA (HAP28_10765).
* L-Arginine <=> L-Citrulline. L-Arginine + H2O <=> L-Citrulline + Ammonia (R00552, EC 3.5.3.6). Catalysed by arginine deiminase: HAP28_20965.
* L-Glutamine => Ammonia. L-Glutamine + H2O <=> L-Glutamate + Ammonia (R00256, EC 3.5.1.2, 6.3.5.5). Catalysed by glutaminase: glsA (HAP28_08220), glsB (HAP28_11885); carbamoyl-phosphate synthase large subunit: carB; carbamoyl-phosphate synthase small subunit: carA.
* Urea => Ammonia + HCO3-. Urea + 2 H2O <=> HCO3- + 2 Ammonia (R13420, EC 3.5.1.5). Catalysed by urease subunit alpha: ureC (HAP28_03760); urease subunit beta: HAP28_03765.
* 2-Oxoglutarate => L-Glutamate. L-Alanine + 2-Oxoglutarate <=> Pyruvate + L-Glutamate (R00258, EC 2.6.1.2). Catalysed by alanine-synthesizing transaminase: alaA (HAP28_17280).
* 2-Oxoglutarate => L-Glutamate. L-Aspartate + 2-Oxoglutarate <=> Oxaloacetate + L-Glutamate (R00355, EC 2.6.1.1). Catalysed by aspartate aminotransferase: aspC (HAP28_09305).

[Modules complete in this genome]
* Ornithine biosynthesis, glutamate => ornithine (M00028)
* Arginine biosynthesis, ornithine => arginine (M00844)
